A KEGG organism pathway
Organism: Aristaeella hokkaidonensis (Prokaryotes > Bacteria > Clostridia > Aristaeella)
The steps and any description are KEGG's general ones. This genome's genes are matched to them by orthology.
Only part of this genome's gene assignments is listed here.

## Reactions
  Hydrogen sulfide => L-Cysteine. O-Acetyl-L-serine + Hydrogen sulfide <=> L-Cysteine + Acetate (R00897, EC 2.5.1.47). Catalysed by cysteine synthase: JYE49_00885, cysK (JYE49_00905), cysK (JYE49_01475), cysK (JYE49_14065).

Name of this pathway: Sulfur cycle - Aristaeella hokkaidonensis
KEGG pathway ahc01320
Class: Pathway map

Sulfur is one of the six most common chemical elements CHNOPS that constitute living organisms. This map shows a biogeochemical cycle of sulfur compounds and how different microorganisms are responsible for chemical transformations under different environments including atmospheric, hydrospheric and lithospheric environments. Details of chemical reactions and responsible enzymes are shown in map00920 for Sulfur metabolism. Here chemical transformations are represented by KEGG modules, including sulfur reduction from elemental sulfur to hydrogen sulfide by sulfur-reducing bacteria and archaea, sulfide oxidation from hydrogen sulfide to elemental sulfur by sulfur-oxidizing phototrophs, sulfur oxidataion from thiosulfate to sulfate by sulfur-oxidizing chemotrophs, dissimilatory sulfate reduction by sulfate-reducing bacteria and archaea, and assimilatory sulfate reduction by both prokaryotes and eukaryotes excluding animals.

## Modules complete in this genome
  Cysteine biosynthesis, serine => cysteine (M00021)
